One subsystem of Pichia pastoris genome-scale metabolic model (pkocabas80/iPichia2), a genome-scale metabolic model of Komagataella pastoris: 17 reactions and 9 genes.

reaction | equation | compartment | EC | gene rule | PMID
3-(4-hydroxyphenyl-)lactate formation | h+ + nadh + 3-(4-hydroxyphenyl)pyruvate => nad+ + 3-(4-hydroxyphenyl)lactate | mitochondria | 1.1.1.222, 1.1.1.237 | - | -
4-hydroxycinnamate formation | 3-(4-hydroxyphenyl)lactate => h2o + trans-4-hydroxycinnamate | mitochondria | 4.2.1.- | - | -
p-coumaroyl-CoA formation | atp + coa + trans-4-hydroxycinnamate => diphosphate + amp + p-coumaroyl-coa | mitochondria | 6.2.1.12 | - | -
4-hydroxybenzoyl-CoA formation | h2o + nad+ + coa + p-coumaroyl-coa => h+ + nadh + acetyl-coa + 4-hydroxybenzoyl-coa | mitochondria | - | - | -
4-hydroxybenzoate formation | h2o + 4-hydroxybenzoyl-coa => h+ + coa + 4-hydroxybenzoate | mitochondria | 3.1.2.23 | - | -
Hydroxybenzoate octaprenyltransferase, mitochondrial | 4-hydroxybenzoate + all-trans-hexaprenyl diphosphate => diphosphate + 3-hexaprenyl-4-hydroxybenzoate | mitochondria | 2.5.1.- | COBRAProtein633 | -
3-Hexaprenyl-4,5-dihydroxybenzoate hydroxylase, mitochondrial | 0.5 oxygen + 3-hexaprenyl-4-hydroxybenzoate => 3-hexaprenyl-4,5-dihydroxybenzoate | mitochondria | - | COBRAProtein534 | -
S-adenosyl-L-methionine:3-hexaprenyl-4,5-dihydroxylate O-methyltransferase, mitochondrial | s-adenosyl-l-methionine + 3-hexaprenyl-4,5-dihydroxybenzoate => h+ + s-adenosyl-l-homocysteine + 3-hexaprenyl-4-hydroxy-5-methoxybenzoate | mitochondria | 2.1.1.114 | COBRAProtein604 | -
3-Hexaprenyl-4-hydroxy-5-methoxybenzoate decarboxylase, mitochondrial | 3-hexaprenyl-4-hydroxy-5-methoxybenzoate => co2 + 2-hexaprenyl-6-methoxyphenol | mitochondria | 4.1.1 | - | -
2-Hexaprenyl-6-methoxyphenol monooxygenase, mitochondrial | oxygen + 2-hexaprenyl-6-methoxyphenol => h2o + 2-hexaprenyl-6-methoxy-1,4-benzoquinone | mitochondria | - | - | -
2-hexaprenyl-6-methoxy-1,4-benzoquinone methyltransferase, mitochondrial | s-adenosyl-l-methionine + 2-hexaprenyl-6-methoxy-1,4-benzoquinone => h+ + s-adenosyl-l-homocysteine + 2-hexaprenyl-3-methyl-6-methoxy-1,4-benzoquinone | mitochondria | 2.1.1.201 | COBRAProtein405 or COBRAProtein439 or COBRAProtein51 | -
2-hexaprenyl-3-methyl-6-methoxy-1,4-benzoquinone monooxygenase, mitochondrial | h+ + oxygen + 2 nadph + 2-hexaprenyl-3-methyl-6-methoxy-1,4-benzoquinone => h2o + 2 nadp + 3-demethylubiquinol-6 | mitochondria | 1.14.13.- | COBRAProtein51 or COBRAProtein534 | -
2-hexaprenyl-3-methyl-5-hydroxy-6-methoxy-1,4-benzoquinone methyltransferase, mitochondrial | s-adenosyl-l-methionine + 3-demethylubiquinol-6 => ubiquinol-6 + s-adenosyl-l-homocysteine | mitochondria | 2.1.1.114 | COBRAProtein604 | -
Quinolinate Synthase (Eukaryotic) | 2-amino-3-carboxymuconate semialdehyde => h2o + h+ + quinolinate | cytosol | - | - | -
trans-pentaprenyltranstransferase, mitochondrial | isopentenyl diphosphate + pendp => diphosphate + all-trans-hexaprenyl diphosphate | mitochondria | 2.5.1.- | COBRAProtein996 | -
geranylgeranyltranstransferase | isopentenyl diphosphate + geranylgeranyl diphosphate => diphosphate + pendp | cytosol | 2.5.1.81 | - | -
Chorismate pyruvate lyase | chorismate => pyruvate + 4-hydroxybenzoate | cytosol | 4.1.3.40 | COBRAProtein480 or COBRAProtein789 | -

Genes: COBRAProtein996, COBRAProtein480, COBRAProtein789, COBRAProtein604, COBRAProtein405, COBRAProtein439, COBRAProtein51, COBRAProtein534, COBRAProtein633

Subsystem: Quinone Biosynthesis